One subsystem of E_coli_IAI1 (behzadk/ParaGEM), a genome-scale metabolic model of an organism or community that the file does not name: 69 reactions and 63 genes.
The model file names no subsystems; reactions are grouped by the subsystem or pathway that their identifiers have in BiGG, VMH, KEGG or MetaCyc, so a group may be only a fragment of its pathway.

- 4-Aminobutanoate [extracellular space] + H+ [extracellular space] <=> 4-Aminobutanoate [cytosol] + H+ [cytosol]. 4 aminobutyrate reversible transport in via proton symport, encoded by CAQ99585_1.
- Acetaldehyde [extracellular space] <=> Acetaldehyde [cytosol]. Acetaldehyde reversible transport, spontaneous (no gene).
- Phosphoenolpyruvate [cytosol] + N-Acetyl-D-mannosamine [extracellular space] => N-Acetyl-D-mannosamine 6-phosphate [cytosol] + Pyruvate [cytosol]. N-acetyl-D-mannosamine transport via PTS, encoded by CAQ98740_1 and CAQ98741_1 and CAQ98742_1 and CAQ99313_1 and CAQ99314_1.
- N-Acetylneuraminate [extracellular space] + H+ [extracellular space] => N-Acetylneuraminate [cytosol] + H+ [cytosol]. N-acetylneuraminate proton symport, encoded by CAR00180_1.
- Adenine [extracellular space] + H+ [extracellular space] => Adenine [cytosol] + H+ [cytosol]. Adenine transport in via proton symport, encoded by CAR00624_1.
- 2-Oxoglutarate [extracellular space] + H+ [extracellular space] <=> 2-Oxoglutarate [cytosol] + H+ [cytosol]. 2 oxoglutarate reversible transport via symport, encoded by CAQ99540_1.
- L-Alanine [extracellular space] + H+ [extracellular space] <=> L-Alanine [cytosol] + H+ [cytosol]. L alanine reversible transport via proton symport, encoded by CAQ96898_1 or CAR01184_1.
- L-Arginine [extracellular space] <=> L-Arginine [cytosol]. ARGtiDF, encoded by CAQ97361_1.
- L-Aspartate [extracellular space] + 2 H+ [extracellular space] => L-Aspartate [cytosol] + 2 H+ [cytosol]. Aspartate transport via proton symport (2 H), encoded by CAR00477_1.
- L-Aspartate [extracellular space] + 3 H+ [extracellular space] => L-Aspartate [cytosol] + 3 H+ [cytosol]. L-asparate transport via proton symport (3 H), encoded by CAR01098_1 or CAR01114_1.
- Benzoate [extracellular space] <=> Benzoate [cytosol]. Benzoate transport (diffusion), spontaneous (no gene).
- 1,5-Diaminopentane [cytosol] + H+ [extracellular space] + L-Lysine [extracellular space] => H+ [cytosol] + L-Lysine [cytosol] + 1,5-Diaminopentane [extracellular space]. Lysine/Cadaverine antiporter, encoded by CAR01108_1.
- L-Lysine [extracellular space] <=> L-Lysine [cytosol]. LYStiDF, encoded by CAQ97361_1.
- Choline [extracellular space] + H+ [extracellular space] <=> Choline [cytosol] + H+ [cytosol]. Choline transport via proton symport, encoded by CAQ97185_1 or CAQ98724_1.
- CO2 [extracellular space] <=> CO2 [cytosol]. CO2 transporter via diffusion, spontaneous (no gene).
- Gamma-butyrobetaine [cytosol] + L-Carnitine [extracellular space] => L-Carnitine [cytosol] + Gamma-butyrobetaine [extracellular space]. Carnitine/butyrobetaine antiporter, encoded by CAQ96932_1.
- Deoxyadenosine [extracellular space] + H+ [extracellular space] => Deoxyadenosine [cytosol] + H+ [cytosol]. Deoxyadenosine transport in via proton symport, encoded by CAQ99089_1 or CAQ99300_1 or CAQ99912_1.
- Deoxycytidine [extracellular space] + H+ [extracellular space] => Deoxycytidine [cytosol] + H+ [cytosol]. Deoxycytidine transport in via proton symport, encoded by CAQ99086_1 or CAQ99089_1 or CAQ99300_1 or CAQ99912_1.
- Deoxyguanosine [extracellular space] + H+ [extracellular space] => Deoxyguanosine [cytosol] + H+ [cytosol]. Deoxyguanosine transport in via proton symport, encoded by CAQ99912_1.
- Deoxyinosine [extracellular space] + H+ [extracellular space] => Deoxyinosine [cytosol] + H+ [cytosol]. Deoxyinosine transport in via proton symport, encoded by CAQ99912_1.
- H+ [extracellular space] + D-Lactate [extracellular space] <=> H+ [cytosol] + D-Lactate [cytosol]. D lactate transport via proton symport, encoded by CAQ99931_1 or CAR00573_1.
- ATP [cytosol] + H2O [cytosol] + Deoxyribose [extracellular space] => ADP [cytosol] + H+ [cytosol] + Phosphate [cytosol] + Deoxyribose [cytosol]. Deoxyribose transport via ABC system, encoded by CAQ97198_1 and CAQ97199_1 and CAQ99440_1 and CAQ99732_1.
- Deoxyuridine [extracellular space] + H+ [extracellular space] => Deoxyuridine [cytosol] + H+ [cytosol]. Deoxyuridine transport in via proton symport, encoded by CAQ99089_1 or CAQ99300_1 or CAQ99912_1.
- Formate [extracellular space] <=> Formate [cytosol]. Formate transport via diffusion, encoded by CAQ97808_1.
- Phosphoenolpyruvate [cytosol] + D-Fructose [extracellular space] => D-Fructose 6-phosphate [cytosol] + Pyruvate [cytosol]. Fructose transport via PEP:Pyr PTS (f6p generating), encoded by CAQ98740_1 and CAQ98741_1 and CAQ98742_1 and CAQ99313_1 and CAQ99314_1.
- L-Fucose [extracellular space] + H+ [extracellular space] <=> L-Fucose [cytosol] + H+ [cytosol]. L-fucose transport via proton symport, encoded by CAQ99729_1.
- Fumarate [extracellular space] + 2 H+ [extracellular space] => Fumarate [cytosol] + 2 H+ [cytosol]. Fumarate transport via proton symport (2 H), encoded by CAR00477_1.
- Fumarate [extracellular space] + 3 H+ [extracellular space] => Fumarate [cytosol] + 3 H+ [cytosol]. Fumarate transport via proton symport (3 H), encoded by CAQ97475_1 or CAR01098_1 or CAR01114_1.
- D-Glucose [extracellular space] + H+ [extracellular space] => D-Glucose [cytosol] + H+ [cytosol]. D-glucose transport in via proton symport, encoded by CAQ99891_1.
- D-Glyceraldehyde [extracellular space] <=> D-Glyceraldehyde [cytosol]. Glyceraldehyde facilitated diffusion, encoded by CAR00903_1.
- Glycolate [extracellular space] + H+ [extracellular space] <=> Glycolate [cytosol] + H+ [cytosol]. Glycolate transport via proton symport, reversible, encoded by CAQ99931_1 or CAR00573_1.
- Glycerol [cytosol] <=> Glycerol [extracellular space]. Glycerol transport via channel, encoded by CAR00903_1.
- Glycine [extracellular space] + H+ [extracellular space] <=> Glycine [cytosol] + H+ [cytosol]. Glycine reversible transport via proton symport, encoded by CAQ96898_1 or CAQ98724_1 or CAR01184_1.
- Guanosine [extracellular space] + H+ [extracellular space] => Guanosine [cytosol] + H+ [cytosol]. Guanosine transport in via proton symport, encoded by CAQ99912_1.
- Guanine [extracellular space] + H+ [extracellular space] => Guanine [cytosol] + H+ [cytosol]. Guanine reversible transport via proton symport, encoded by CAR00624_1.
- H2O [extracellular space] <=> H2O [cytosol]. H2O transport via diffusion, encoded by CAQ97779_1 (can also be spontaneous).
- Hydrogen sulfide [extracellular space] <=> Hydrogen sulfide [cytosol]. H2St, spontaneous (no gene).
- H+ [extracellular space] + Indole [extracellular space] <=> H+ [cytosol] + Indole [cytosol]. Indole transport via proton symport, reversible, encoded by CAR00125_1.
- H+ [extracellular space] + Potassium [extracellular space] => H+ [cytosol] + Potassium [cytosol]. Potassium reversible transport  via proton symport, encoded by CAR00823_1.
- H+ [extracellular space] + Lactose [extracellular space] <=> H+ [cytosol] + Lactose [cytosol]. Lactose transport via proton symport, encoded by CAQ97218_1.
- H+ [extracellular space] + L-Lactate [extracellular space] <=> H+ [cytosol] + L-Lactate [cytosol]. L lactate reversible transport via proton symport, encoded by CAQ99931_1 or CAR00573_1.
- H+ [extracellular space] + L-Lysine [extracellular space] => H+ [cytosol] + L-Lysine [cytosol]. L lysine reversible transport via proton symport, encoded by CAQ99081_1.
- 2 H+ [extracellular space] + L-Malate [extracellular space] => 2 H+ [cytosol] + L-Malate [cytosol]. Malate transport via proton symport (2 H), encoded by CAR00477_1.
- 3 H+ [extracellular space] + L-Malate [extracellular space] => 3 H+ [cytosol] + L-Malate [cytosol]. Malate transport via proton symport (3 H), encoded by CAR01098_1 or CAR01114_1.
- ATP [cytosol] + H2O [cytosol] + Maltopentaose [extracellular space] => ADP [cytosol] + H+ [cytosol] + Maltopentaose [cytosol] + Phosphate [cytosol]. Maltopentaose transport via ABC system, encoded by CAR01010_1 and CAR01011_1 and CAR01012_1 and CAR01013_1 and CAR01014_1.
- ATP [cytosol] + H2O [cytosol] + Maltotetraose [extracellular space] => ADP [cytosol] + H+ [cytosol] + Maltotetraose [cytosol] + Phosphate [cytosol]. Maltotetraose transport via ABC system (EC 3.6.3), encoded by CAR01010_1 and CAR01011_1 and CAR01012_1 and CAR01013_1 and CAR01014_1.
- 2 Phosphate [cytosol] + D-Mannose 6-phosphate [extracellular space] => D-Mannose 6-phosphate [cytosol] + 2 Phosphate [extracellular space]. Mannose-6-phosphate transport via phosphate antiport, encoded by CAR00637_1.
- H+ [extracellular space] + Melibiose [extracellular space] => H+ [cytosol] + Melibiose [cytosol]. Melibiose transport in via symport, encoded by CAR01095_1.
- Sodium [cytosol] + H+ [extracellular space] => H+ [cytosol] + Sodium [extracellular space]. Sodium proton antiporter  HNA is 11, encoded by CAQ98070_1 or CAQ98097_1 or CAR01045_1.
- 2 Sodium [cytosol] + 3 H+ [extracellular space] => 3 H+ [cytosol] + 2 Sodium [extracellular space]. Sodium proton antiporter (H:NA is 1.5), encoded by CAQ98065_1.
- Ammonium [extracellular space] <=> Ammonium [cytosol]. Ammonia reversible transport, encoded by CAQ97327_1 (can also be spontaneous).
- NMN [extracellular space] => NMN [cytosol]. NMN permease, encoded by CAQ97586_1.
- O2 [extracellular space] <=> O2 [cytosol]. O2 transport  diffusion, spontaneous (no gene).
- H+ [extracellular space] + Phosphate [extracellular space] <=> H+ [cytosol] + Phosphate [cytosol]. Phosphate reversible transport via symport, encoded by CAQ99951_1 or CAR00435_1.
- Sodium [extracellular space] + (R)-Pantothenate [extracellular space] <=> Sodium [cytosol] + (R)-Pantothenate [cytosol]. Pantothenate sodium symporter, encoded by CAR00215_1.
- H+ [extracellular space] + L-Proline [extracellular space] <=> H+ [cytosol] + L-Proline [cytosol]. L proline reversible transport via proton symport, encoded by CAQ97274_1 or CAR01086_1.
- Sodium [extracellular space] + L-Proline [extracellular space] => Sodium [cytosol] + L-Proline [cytosol]. Na+/Proline-L symporter, encoded by CAQ97925_1.
- H+ [extracellular space] + Putrescine [extracellular space] => H+ [cytosol] + Putrescine [cytosol]. Putrescine transport in via proton symport, reversible, encoded by CAQ97536_1.
- Ornithine [cytosol] + Putrescine [extracellular space] <=> Putrescine [cytosol] + Ornithine [extracellular space]. Putrescine/ornithine antiporter, encoded by CAQ97536_1.
- Ornithine [extracellular space] <=> Ornithine [cytosol]. Ornithine transport via diffusion, encoded by CAQ97361_1.
- Sodium [extracellular space] + L-Serine [extracellular space] => Sodium [cytosol] + L-Serine [cytosol]. L-serine via sodium symport, encoded by CAR00049_1.
- 2 Sodium [extracellular space] + Sulfate [extracellular space] => 2 Sodium [cytosol] + Sulfate [cytosol]. SO4t4 2, encoded by CAQ99208_1.
- Spermidine [cytosol] + H+ [extracellular space] => H+ [cytosol] + Spermidine [extracellular space]. Spermidine transport out via proton antiport, encoded by CAQ97952_1.
- Sodium [extracellular space] + L-Threonine [extracellular space] => Sodium [cytosol] + L-Threonine [cytosol]. L-threonine  via sodium symport, encoded by CAR00049_1.
- Urea [extracellular space] <=> Urea [cytosol]. Urea transport via facilitate diffusion, encoded by CAR00903_1.
- H+ [extracellular space] + Uridine [extracellular space] => H+ [cytosol] + Uridine [cytosol]. Uridine transport in via proton symport, encoded by CAQ99086_1 or CAQ99089_1 or CAQ99300_1 or CAQ99912_1.
- Succinate [cytosol] + Citrate [extracellular space] => Citrate [cytosol] + Succinate [extracellular space]. Citrate transport via succinate antiport, encoded by CAQ97466_1.
- 2 H+ [extracellular space] + Succinate [extracellular space] => 2 H+ [cytosol] + Succinate [cytosol]. Succinate transport via proton symport (2 H), encoded by CAR00477_1.
- 3 H+ [extracellular space] + Succinate [extracellular space] => 3 H+ [cytosol] + Succinate [cytosol]. Succintate transport via proton symport (3 H), encoded by CAR01098_1 or CAR01114_1.

Subsystem: Transport, extracellular